sucrose degradation III (sucrose invertase) in an organism or community that the file does not name
Subsystem of Rectum.out.p_ctg.gfa.seq.fa.len.circular.fa.090 (ParkinsonLab/ChickenGIT_modeling), a genome-scale metabolic model of an organism or community that the file does not name. It holds 4 reactions and 1 gene.

1. D-glucose-6-phosphate aldose-ketose-isomerase (rxn00558_c0), EC 5.3.1.9
   D-glucose-6-phosphate <=> D-fructose-6-phosphate  (cytosol)
   Genes: Rectum_out_p_ctg_gfa_seq_fa_len_circular_790438_791733

2. beta-D-Glucose 6-phosphate ketol-isomerase (rxn02380_c0), EC 5.3.1.9
   beta-D-Glucose 6-phosphate <=> D-fructose-6-phosphate  (cytosol)
   Genes: Rectum_out_p_ctg_gfa_seq_fa_len_circular_790438_791733

3. alpha-D-Glucose 6-phosphate ketol-isomerase (rxn01977_c0), EC 5.3.1.9
   D-glucose-6-phosphate <=> beta-D-Glucose 6-phosphate  (cytosol)
   Genes: Rectum_out_p_ctg_gfa_seq_fa_len_circular_790438_791733

4. alpha-D-Glucose 6-phosphate ketol-isomerase (rxn15364_c0), EC 5.3.1.9
   6-O-phosphonato-alpha-D-glucopyranose <=> 6-O-phosphonato-beta-D-fructofuranose  (cytosol)
   Genes: Rectum_out_p_ctg_gfa_seq_fa_len_circular_790438_791733